Metabolic pathways - Psychromonas sp. GE-S-Ul-11
KEGG pathway psys01100
Organism: Psychromonas sp. GE-S-Ul-11 (Prokaryotes > Bacteria > other Gammaproteobacteria > Psychromonas)
Genes are placed on KEGG's reference pathway by orthology. The organism may not use every step.
Only part of this genome's gene assignments is listed here.
Class: Pathway map

[UDP-GlcNAc biosynthesis, prokaryotes, Fru-6P => UDP-GlcNAc (module M00909, complete in this genome)]
1. D-Fructose 6-phosphate <=> D-Glucosamine 6-phosphate. L-Glutamine + D-Fructose 6-phosphate <=> L-Glutamate + D-Glucosamine 6-phosphate (R00768, EC 2.6.1.16). Catalysed by glutamine---fructose-6-phosphate transaminase (isomerizing): glmS (ACJ3XG_07100).
2. D-Glucosamine 6-phosphate <=> alpha-D-Glucosamine 1-phosphate. Reaction R02060.
3. alpha-D-Glucosamine 1-phosphate <=> N-Acetyl-alpha-D-glucosamine 1-phosphate. Acetyl-CoA + alpha-D-Glucosamine 1-phosphate <=> CoA + N-Acetyl-alpha-D-glucosamine 1-phosphate (R05332, EC 2.3.1.157). Catalysed by bifunctional UDP-N-acetylglucosamine pyrophosphorylase / glucosamine-1-phosphate N-acetyltransferase: glmU (ACJ3XG_08050).
4. N-Acetyl-alpha-D-glucosamine 1-phosphate <=> UDP-N-acetyl-alpha-D-glucosamine. UTP + N-Acetyl-alpha-D-glucosamine 1-phosphate <=> Diphosphate + UDP-N-acetyl-alpha-D-glucosamine (R00416, EC 2.7.7.23). Catalysed by bifunctional UDP-N-acetylglucosamine pyrophosphorylase / glucosamine-1-phosphate N-acetyltransferase: glmU.

[Proline degradation, proline => glutamate (module M00970, complete in this genome)]
1. L-Proline <=> (S)-1-Pyrroline-5-carboxylate. L-Proline + Quinone <=> (S)-1-Pyrroline-5-carboxylate + Hydroquinone (R01253, EC 1.5.5.2). Catalysed by RHH-type transcriptional regulator, proline utilization regulon repressor / proline dehydrogenase / delta 1-pyrroline-5-carboxylate dehydrogenase: putA (ACJ3XG_15330).
2. (S)-1-Pyrroline-5-carboxylate <=> L-Glutamate 5-semialdehyde. L-Glutamate 5-semialdehyde <=> (S)-1-Pyrroline-5-carboxylate + H2O (R03314). Non-enzymatic.
3. L-Glutamate 5-semialdehyde <=> L-Glutamate. L-Glutamate 5-semialdehyde + NADP+ + H2O <=> L-Glutamate + NADPH + H+ (R13148, EC 1.2.1.88). Catalysed by RHH-type transcriptional regulator, proline utilization regulon repressor / proline dehydrogenase / delta 1-pyrroline-5-carboxylate dehydrogenase: putA.

[Glycine cleavage system (module M00621, partly present)]
1. Glycine + Lipoylprotein <=> [Protein]-S8-aminomethyldihydrolipoyllysine + CO2. Reaction R03425.
2. [Protein]-S8-aminomethyldihydrolipoyllysine + Tetrahydrofolate <=> Dihydrolipoylprotein + 5,10-Methylenetetrahydrofolate + Ammonia (R04125, EC 2.1.2.10). Catalysed by glycine cleavage system T protein (aminomethyltransferase): gcvT (ACJ3XG_16155).
3. Dihydrolipoylprotein <=> Lipoylprotein. Dihydrolipoylprotein + NAD+ <=> Lipoylprotein + NADH + H+ (R03815, EC 1.8.1.4). Catalysed by dihydrolipoyl dehydrogenase: lpdA (ACJ3XG_04455).
4. From the substrate of step 2: Glycine + Tetrahydrofolate <=> Ammonia + 5,10-Methylenetetrahydrofolate. Glycine + Tetrahydrofolate + NAD+ <=> 5,10-Methylenetetrahydrofolate + Ammonia + CO2 + NADH + H+ (R01221, EC 1.4.1.27). Catalysed by dihydrolipoyl dehydrogenase: lpdA; glycine cleavage system T protein (aminomethyltransferase): gcvT.

[Polyamine biosynthesis, arginine => agmatine => putrescine => spermidine (module M00133, partly present)]
1. L-Arginine <=> Agmatine. L-Arginine <=> Agmatine + CO2 (R00566, EC 4.1.1.19). Catalysed by arginine decarboxylase: speA (ACJ3XG_13370).
2. Agmatine <=> Putrescine. Agmatine + H2O <=> Putrescine + Urea (R01157, EC 3.5.3.11). Catalysed by agmatinase: speB (ACJ3XG_13375).
3. New starting compound: S-Adenosyl-L-methionine <=> S-Adenosylmethioninamine. Reaction R00178.
4. S-Adenosylmethioninamine + Putrescine <=> Spermidine. Reaction R01920.

[Further reactions]
- Acetyl-[acyl-carrier protein] + Malonyl-[acyl-carrier protein] <=> Acetoacetyl-[acp]. Acetyl-[acyl-carrier protein] + Malonyl-[acyl-carrier protein] <=> Acetoacetyl-[acp] + CO2 + Acyl-carrier protein (R04355, EC 2.3.1.41). Catalysed by 3-oxoacyl-[acyl-carrier-protein] synthase I: fabB (ACJ3XG_15450).
- Butyryl-[acp] + Malonyl-[acyl-carrier protein] <=> 3-Oxohexanoyl-[acp]. Butyryl-[acp] + Malonyl-[acyl-carrier protein] <=> 3-Oxohexanoyl-[acp] + CO2 + Acyl-carrier protein (R04952, EC 2.3.1.41). Catalysed by 3-oxoacyl-[acyl-carrier-protein] synthase I: fabB.
- Hexanoyl-[acp] + Malonyl-[acyl-carrier protein] <=> 3-Oxooctanoyl-[acp]. Hexanoyl-[acp] + Malonyl-[acyl-carrier protein] <=> 3-Oxooctanoyl-[acp] + CO2 + Acyl-carrier protein (R04957, EC 2.3.1.41). Catalysed by 3-oxoacyl-[acyl-carrier-protein] synthase I: fabB.
- Octanoyl-[acp] + Malonyl-[acyl-carrier protein] <=> 3-Oxodecanoyl-[acp]. Octanoyl-[acp] + Malonyl-[acyl-carrier protein] <=> 3-Oxodecanoyl-[acp] + CO2 + Acyl-carrier protein (R04960, EC 2.3.1.41). Catalysed by 3-oxoacyl-[acyl-carrier-protein] synthase I: fabB.
- Decanoyl-[acp] + Malonyl-[acyl-carrier protein] <=> 3-Oxododecanoyl-[acp]. Decanoyl-[acp] + Malonyl-[acyl-carrier protein] <=> 3-Oxododecanoyl-[acp] + CO2 + Acyl-carrier protein (R04963, EC 2.3.1.41). Catalysed by 3-oxoacyl-[acyl-carrier-protein] synthase I: fabB.
- Dodecanoyl-[acyl-carrier protein] + Malonyl-[acyl-carrier protein] <=> 3-Oxotetradecanoyl-[acp]. Dodecanoyl-[acyl-carrier protein] + Malonyl-[acyl-carrier protein] <=> 3-Oxotetradecanoyl-[acp] + CO2 + Acyl-carrier protein (R04726, EC 2.3.1.41). Catalysed by 3-oxoacyl-[acyl-carrier-protein] synthase I: fabB.
- Tetradecanoyl-[acp] + Malonyl-[acyl-carrier protein] <=> 3-Oxohexadecanoyl-[acp]. Tetradecanoyl-[acp] + Malonyl-[acyl-carrier protein] <=> 3-Oxohexadecanoyl-[acp] + CO2 + Acyl-carrier protein (R04968, EC 2.3.1.41). Catalysed by 3-oxoacyl-[acyl-carrier-protein] synthase I: fabB.
- Succinate <=> Fumarate. Quinone + Succinate <=> Hydroquinone + Fumarate (R02164, EC 1.3.5.1). Catalysed by succinate dehydrogenase flavoprotein subunit: sdhA (ACJ3XG_16770).
- Acetaldehyde <=> Acetyl-CoA. Acetaldehyde + CoA + NAD+ <=> Acetyl-CoA + NADH + H+ (R00228, EC 1.2.1.10). Catalysed by acetaldehyde dehydrogenase / alcohol dehydrogenase: adhE (ACJ3XG_11050).
- Succinate <=> Succinyl-CoA. ATP + Succinate + CoA <=> ADP + Orthophosphate + Succinyl-CoA (R00405, EC 6.2.1.5). Catalysed by succinyl-CoA synthetase alpha subunit: sucD (ACJ3XG_16745); succinyl-CoA synthetase beta subunit: sucC (ACJ3XG_16750).
- 3-Phospho-D-glyceroyl phosphate <=> D-Glyceraldehyde 3-phosphate. D-Glyceraldehyde 3-phosphate + Orthophosphate + NAD+ <=> 3-Phospho-D-glyceroyl phosphate + NADH + H+ (R01061, EC 1.2.1.12). Catalysed by glyceraldehyde 3-phosphate dehydrogenase (phosphorylating): gap (ACJ3XG_14550).
- L-Methionine <=> S-Adenosyl-L-methionine. Orthophosphate + Diphosphate + S-Adenosyl-L-methionine <=> ATP + L-Methionine + H2O (R00177, EC 2.5.1.6). Catalysed by S-adenosylmethionine synthetase: metK (ACJ3XG_09700).
- 5'-Methylthioadenosine <=> 5-Methylthio-D-ribose. 5'-Methylthioadenosine + H2O <=> Adenine + 5-Methylthio-D-ribose (R01401, EC 3.2.2.9). Catalysed by adenosylhomocysteine nucleosidase: mtnN (ACJ3XG_00930).
- 5'-Phosphoribosyl-N-formylglycinamide <=> 2-(Formamido)-N1-(5'-phosphoribosyl)acetamidine. ATP + 5'-Phosphoribosyl-N-formylglycinamide + L-Glutamine + H2O <=> ADP + Orthophosphate + 2-(Formamido)-N1-(5'-phosphoribosyl)acetamidine + L-Glutamate (R04463, EC 6.3.5.3). Catalysed by phosphoribosylformylglycinamidine synthase: purL (ACJ3XG_11015).
- 2-(Formamido)-N1-(5'-phosphoribosyl)acetamidine <=> Aminoimidazole ribotide. ATP + 2-(Formamido)-N1-(5'-phosphoribosyl)acetamidine <=> ADP + Orthophosphate + Aminoimidazole ribotide (R04208, EC 6.3.3.1). Catalysed by phosphoribosylformylglycinamidine cyclo-ligase: purM (ACJ3XG_01230).
- 1-(5'-Phosphoribosyl)-5-amino-4-imidazolecarboxamide <=> 1-(5'-Phosphoribosyl)-5-formamido-4-imidazolecarboxamide. 10-Formyltetrahydrofolate + 1-(5'-Phosphoribosyl)-5-amino-4-imidazolecarboxamide <=> Tetrahydrofolate + 1-(5'-Phosphoribosyl)-5-formamido-4-imidazolecarboxamide (R04560, EC 2.1.2.3). Catalysed by phosphoribosylaminoimidazolecarboxamide formyltransferase / IMP cyclohydrolase: purH (ACJ3XG_09735).
- 1-(5'-Phosphoribosyl)-5-formamido-4-imidazolecarboxamide <=> IMP. IMP + H2O <=> 1-(5'-Phosphoribosyl)-5-formamido-4-imidazolecarboxamide (R01127, EC 3.5.4.10). Catalysed by phosphoribosylaminoimidazolecarboxamide formyltransferase / IMP cyclohydrolase: purH.
- Phosphoenolpyruvate <=> Pyruvate. ATP + Pyruvate <=> ADP + Phosphoenolpyruvate (R00200, EC 2.7.1.40). Catalysed by pyruvate kinase: pykF (ACJ3XG_04355), pyk (ACJ3XG_14645).
- D-erythro-1-(Imidazol-4-yl)glycerol 3-phosphate <=> 3-(Imidazol-4-yl)-2-oxopropyl phosphate. D-erythro-1-(Imidazol-4-yl)glycerol 3-phosphate <=> 3-(Imidazol-4-yl)-2-oxopropyl phosphate + H2O (R03457, EC 4.2.1.19). Catalysed by imidazoleglycerol-phosphate dehydratase / histidinol-phosphatase: hisB (ACJ3XG_15950).
- 3-(Imidazol-4-yl)-2-oxopropyl phosphate <=> L-Histidinol phosphate. L-Histidinol phosphate + 2-Oxoglutarate <=> 3-(Imidazol-4-yl)-2-oxopropyl phosphate + L-Glutamate (R03243, EC 2.6.1.9). Catalysed by histidinol-phosphate aminotransferase: hisC (ACJ3XG_12985), hisC (ACJ3XG_15945).
- L-Histidinol phosphate <=> L-Histidinol. L-Histidinol phosphate + H2O <=> L-Histidinol + Orthophosphate (R03013, EC 3.1.3.15). Catalysed by imidazoleglycerol-phosphate dehydratase / histidinol-phosphatase: hisB.
- UDP-2,3-bis(3-hydroxytetradecanoyl)glucosamine + Lipid X <=> Lipid A disaccharide. UDP-2,3-bis(3-hydroxytetradecanoyl)glucosamine + Lipid X <=> UDP + Lipid A disaccharide (R04606, EC 2.4.1.182). Catalysed by lipid-A-disaccharide synthase: lpxB (ACJ3XG_04555).
- L-Glutamate <=> L-Glutamyl-tRNA(Glu). tRNA(Glu) + L-Glutamate + ATP <=> L-Glutamyl-tRNA(Glu) + Diphosphate + AMP (R05578, EC 6.1.1.17). Catalysed by glutamyl-tRNA synthetase: gltX (ACJ3XG_00745).
- L-Glutamyl-tRNA(Glu) <=> (S)-4-Amino-5-oxopentanoate. L-Glutamyl-tRNA(Glu) + NADPH + H+ <=> (S)-4-Amino-5-oxopentanoate + tRNA(Glu) + NADP+ (R04109, EC 1.2.1.70). Catalysed by glutamyl-tRNA reductase: hemA (ACJ3XG_14945).
- Uroporphyrinogen III <=> Coproporphyrinogen III. Uroporphyrinogen III <=> Coproporphyrinogen III + 4 CO2 (R03197, EC 4.1.1.37). Catalysed by uroporphyrinogen decarboxylase: hemE (ACJ3XG_09725).
- Malonyl-[acp] methyl ester <=> 3-Ketoglutaryl-[acp] methyl ester. Malonyl-[acp] methyl ester + Malonyl-[acyl-carrier protein] <=> 3-Ketoglutaryl-[acp] methyl ester + CO2 + Acyl-carrier protein (R10115, EC 2.3.1.41). Catalysed by 3-oxoacyl-[acyl-carrier-protein] synthase I: fabB.
- Glutaryl-[acp] methyl ester <=> 3-Ketopimeloyl-[acp] methyl ester. Glutaryl-[acp] methyl ester + Malonyl-[acyl-carrier protein] <=> 3-Ketopimeloyl-[acp] methyl ester + CO2 + Acyl-carrier protein (R10119, EC 2.3.1.41). Catalysed by 3-oxoacyl-[acyl-carrier-protein] synthase I: fabB.
- Uridine <=> alpha-D-Ribose 1-phosphate. Uridine + Orthophosphate <=> Uracil + alpha-D-Ribose 1-phosphate (R01876, EC 2.4.2.3). Catalysed by uridine phosphorylase: udp (ACJ3XG_12515).
- GTP <=> 2,5-Diamino-6-(5-phospho-D-ribosylamino)pyrimidin-4(3H)-one. GTP + 4 H2O <=> Formate + 2,5-Diamino-6-(5-phospho-D-ribosylamino)pyrimidin-4(3H)-one + 2 Orthophosphate (R00425, EC 3.5.4.25). Catalysed by 3,4-dihydroxy 2-butanone 4-phosphate synthase / GTP cyclohydrolase II: ribBA (ACJ3XG_00660).
- D-Ribulose 5-phosphate <=> L-3,4-Dihydroxybutan-2-one 4-phosphate. D-Ribulose 5-phosphate <=> L-3,4-Dihydroxybutan-2-one 4-phosphate + Formate (R07281, EC 4.1.99.12). Catalysed by 3,4-dihydroxy 2-butanone 4-phosphate synthase / GTP cyclohydrolase II: ribBA.
- L-Aspartate <=> 4-Phospho-L-aspartate. ATP + L-Aspartate <=> ADP + 4-Phospho-L-aspartate (R00480, EC 2.7.2.4). Catalysed by bifunctional aspartokinase / homoserine dehydrogenase 1: thrA (ACJ3XG_13925).
- (2S,4S)-4-Hydroxy-2,3,4,5-tetrahydrodipicolinate <=> 2,3,4,5-Tetrahydrodipicolinate. 2,3,4,5-Tetrahydrodipicolinate + NAD+ + H2O <=> (2S,4S)-4-Hydroxy-2,3,4,5-tetrahydrodipicolinate + NADH + H+ (R04198, EC 1.17.1.8). Catalysed by 4-hydroxy-tetrahydrodipicolinate reductase: dapB (ACJ3XG_08300).
- (2S,4S)-4-Hydroxy-2,3,4,5-tetrahydrodipicolinate <=> 2,3,4,5-Tetrahydrodipicolinate. 2,3,4,5-Tetrahydrodipicolinate + NADP+ + H2O <=> (2S,4S)-4-Hydroxy-2,3,4,5-tetrahydrodipicolinate + NADPH + H+ (R04199, EC 1.17.1.8). Catalysed by 4-hydroxy-tetrahydrodipicolinate reductase: dapB.
- 2,3,4,5-Tetrahydrodipicolinate <=> N-Succinyl-2-L-amino-6-oxoheptanedioate. Succinyl-CoA + 2,3,4,5-Tetrahydrodipicolinate + H2O <=> CoA + N-Succinyl-2-L-amino-6-oxoheptanedioate (R04365, EC 2.3.1.117). Catalysed by 2,3,4,5-tetrahydropyridine-2,6-dicarboxylate N-succinyltransferase: dapD (ACJ3XG_01325).
- L-Aspartate 4-semialdehyde <=> L-Homoserine. L-Homoserine + NAD+ <=> L-Aspartate 4-semialdehyde + NADH + H+ (R01773, EC 1.1.1.3). Catalysed by bifunctional aspartokinase / homoserine dehydrogenase 1: thrA.
- L-Aspartate 4-semialdehyde <=> L-Homoserine. L-Homoserine + NADP+ <=> L-Aspartate 4-semialdehyde + NADPH + H+ (R01775, EC 1.1.1.3). Catalysed by bifunctional aspartokinase / homoserine dehydrogenase 1: thrA.
- ADP <=> dADP. dADP + Thioredoxin disulfide + H2O <=> Thioredoxin + ADP (R02017, EC 1.17.4.1). Catalysed by ribonucleoside-diphosphate reductase alpha chain: nrdA (ACJ3XG_12860).
- GDP <=> dGDP. dGDP + Thioredoxin disulfide + H2O <=> GDP + Thioredoxin (R02019, EC 1.17.4.1). Catalysed by ribonucleoside-diphosphate reductase alpha chain: nrdA.
- CDP <=> dCDP. dCDP + Thioredoxin disulfide + H2O <=> Thioredoxin + CDP (R02024, EC 1.17.4.1). Catalysed by ribonucleoside-diphosphate reductase alpha chain: nrdA.
- UDP <=> dUDP. dUDP + Thioredoxin disulfide + H2O <=> Thioredoxin + UDP (R02018, EC 1.17.4.1). Catalysed by ribonucleoside-diphosphate reductase alpha chain: nrdA.
- Enzyme N6-(dihydrolipoyl)lysine <=> Enzyme N6-(lipoyl)lysine. Enzyme N6-(dihydrolipoyl)lysine + NAD+ <=> Enzyme N6-(lipoyl)lysine + NADH + H+ (R07618, EC 1.8.1.4). Catalysed by dihydrolipoyl dehydrogenase: lpdA.
- Anthraniloyl-CoA <=> 2-Methylquinolin-4-ol. Anthraniloyl-CoA + 2 Malonyl-CoA <=> 2-Methylquinolin-4-ol + 3 CO2 + 3 CoA (R12049, EC 2.3.1.-). Catalysed by acyl carrier protein: acpP (ACJ3XG_01125).
- 7-Carboxy-7-carbaguanine <=> 7-Cyano-7-carbaguanine. 2 ATP + Ammonia + 7-Carboxy-7-carbaguanine <=> 2 AMP + 2 Diphosphate + 7-Cyano-7-carbaguanine (R09978, EC 6.3.4.20). Catalysed by 7-cyano-7-deazaguanine synthase: queC (ACJ3XG_12720).
- 2-Dehydro-3-deoxy-D-arabino-heptonate 7-phosphate <=> 3-Dehydroquinate. 2-Dehydro-3-deoxy-D-arabino-heptonate 7-phosphate <=> 3-Dehydroquinate + Orthophosphate (R03083, EC 4.2.3.4). Catalysed by 3-dehydroquinate synthase: aroB (ACJ3XG_06570).
- Acetate <=> Acetyl-CoA. ATP + Acetate + CoA <=> AMP + Diphosphate + Acetyl-CoA (R00235, EC 6.2.1.1). Catalysed by acetyl-CoA synthetase: acs (ACJ3XG_09790).
- O-Phospho-4-hydroxy-L-threonine <=> 2-Amino-3-oxo-4-phosphonooxybutyrate. O-Phospho-4-hydroxy-L-threonine + NAD+ <=> 2-Amino-3-oxo-4-phosphonooxybutyrate + NADH + H+ (R05681, EC 1.1.1.262). Catalysed by 4-hydroxythreonine-4-phosphate dehydrogenase: pdxA (ACJ3XG_01350).
- 2-Amino-3-oxo-4-phosphonooxybutyrate <=> 3-Amino-2-oxopropyl phosphate. 2-Amino-3-oxo-4-phosphonooxybutyrate <=> 3-Amino-2-oxopropyl phosphate + CO2 (R07406, EC 1.1.1.262). Catalysed by 4-hydroxythreonine-4-phosphate dehydrogenase: pdxA.
- L-Glutamine <=> Carbamoyl phosphate. 2 ATP + L-Glutamine + HCO3- + H2O <=> 2 ADP + Orthophosphate + L-Glutamate + Carbamoyl phosphate (R00575, EC 6.3.5.5). Catalysed by carbamoyl-phosphate synthase large subunit: carB (ACJ3XG_14245); carbamoyl-phosphate synthase small subunit: carA (ACJ3XG_14240).
- Orotate + 5-Phospho-alpha-D-ribose 1-diphosphate <=> Orotidine 5'-phosphate. Orotidine 5'-phosphate + Diphosphate <=> Orotate + 5-Phospho-alpha-D-ribose 1-diphosphate (R01870, EC 2.4.2.10). Catalysed by orotate phosphoribosyltransferase: pyrE (ACJ3XG_06715).
- L-Threonine <=> 2-Oxobutanoate. L-Threonine <=> 2-Oxobutanoate + Ammonia (R00996, EC 4.3.1.19). Catalysed by threonine dehydratase: ilvA (ACJ3XG_10940).
- S-Adenosyl-L-homocysteine <=> S-Ribosyl-L-homocysteine. S-Adenosyl-L-homocysteine + H2O <=> S-Ribosyl-L-homocysteine + Adenine (R00194, EC 3.2.2.9). Catalysed by adenosylhomocysteine nucleosidase: mtnN.
- dTMP <=> dTDP. ATP + dTMP <=> ADP + dTDP (R02094, EC 2.7.4.9). Catalysed by dTMP kinase: tmk (ACJ3XG_01105).
- Sedoheptulose 7-phosphate <=> D-glycero-beta-D-manno-Heptose 7-phosphate (R05645, EC 5.3.1.28). Catalysed by D-sedoheptulose 7-phosphate isomerase: lpcA (ACJ3XG_14580).
- L-Tyrosine <=> 3-(4-Hydroxyphenyl)pyruvate. L-Tyrosine + 2-Oxoglutarate <=> 3-(4-Hydroxyphenyl)pyruvate + L-Glutamate (R00734, EC 2.6.1.9). Catalysed by histidinol-phosphate aminotransferase: hisC.
- L-Arginine <=> N2-Succinyl-L-arginine. Succinyl-CoA + L-Arginine <=> CoA + N2-Succinyl-L-arginine (R00832, EC 2.3.1.109). Catalysed by arginine N-succinyltransferase: astA (ACJ3XG_09115).
- L-Serine <=> Pyruvate. L-Serine <=> Pyruvate + Ammonia (R00220, EC 4.3.1.19). Catalysed by threonine dehydratase: ilvA.
- Xanthosine 5'-phosphate <=> GMP. ATP + Xanthosine 5'-phosphate + Ammonia <=> AMP + Diphosphate + GMP (R01230, EC 6.3.5.2). Catalysed by GMP synthase (glutamine-hydrolysing): guaA (ACJ3XG_04500).
- Xanthosine 5'-phosphate <=> GMP. ATP + Xanthosine 5'-phosphate + L-Glutamine + H2O <=> AMP + Diphosphate + GMP + L-Glutamate (R01231, EC 6.3.5.2). Catalysed by GMP synthase (glutamine-hydrolysing): guaA.
- UMP <=> UDP. ATP + UMP <=> ADP + UDP (R00158, EC 2.7.4.22). Catalysed by uridylate kinase: pyrH (ACJ3XG_04610).
- Sulfate <=> Adenylyl sulfate. ATP + Sulfate <=> Diphosphate + Adenylyl sulfate (R00529, EC 2.7.7.4). Catalysed by sulfate adenylyltransferase subunit 2: cysD (ACJ3XG_15075).
- Sulfite <=> Hydrogen sulfide. Hydrogen sulfide + 3 NADP+ + 3 H2O <=> Sulfite + 3 NADPH + 3 H+ (R00858, EC 1.8.1.2). Catalysed by sulfite reductase (NADPH) hemoprotein beta-component: cysI (ACJ3XG_10505).
- UDP-alpha-D-galactose <=> UDP-glucose. UDP-glucose <=> UDP-alpha-D-galactose (R00291, EC 5.1.3.2). Catalysed by UDP-glucose 4-epimerase: galE (ACJ3XG_06650).
- Sedoheptulose 7-phosphate <=> D-glycero-alpha-D-manno-Heptose 7-phosphate (R09769, EC 5.3.1.28). Catalysed by D-sedoheptulose 7-phosphate isomerase: lpcA.
- Phenylpyruvate <=> L-Phenylalanine. L-Phenylalanine + 2-Oxoglutarate <=> Phenylpyruvate + L-Glutamate (R00694, EC 2.6.1.9). Catalysed by histidinol-phosphate aminotransferase: hisC.
- alpha-D-Glucose 6-phosphate <=> D-Glucose 1-phosphate. D-Glucose 1-phosphate <=> alpha-D-Glucose 6-phosphate (R00959, EC 5.4.2.2). Catalysed by phosphoglucomutase: pgm (ACJ3XG_02805).
- D-Glucose 1-phosphate <=> D-Glucose 6-phosphate (R08639, EC 5.4.2.2). Catalysed by phosphoglucomutase: pgm.
- 2-Oxoadipate <=> Glutaryl-CoA. 2-Oxoadipate + CoA + NAD+ <=> Glutaryl-CoA + CO2 + NADH + H+ (R01933, EC 1.2.1.-). Catalysed by dihydrolipoyl dehydrogenase: lpdA.
- Malonyl-[acyl-carrier protein] + Hexadecanoyl-[acp] <=> 3-Oxostearoyl-[acp]. Hexadecanoyl-[acp] + Malonyl-[acyl-carrier protein] <=> 3-Oxostearoyl-[acp] + Acyl-carrier protein + CO2 (R07762, EC 2.3.1.41). Catalysed by 3-oxoacyl-[acyl-carrier-protein] synthase I: fabB.
- Pantetheine 4'-phosphate <=> Dephospho-CoA. Dephospho-CoA + H2O <=> Pantetheine 4'-phosphate + AMP (R03036, EC 3.6.1.9). Catalysed by nucleoside triphosphate diphosphatase: mazG (ACJ3XG_03235).
- L-Glutamate <=> L-Glutamine. L-Glutamine + H2O <=> L-Glutamate + Ammonia (R00256, EC 6.3.5.5). Catalysed by carbamoyl-phosphate synthase large subunit: carB; carbamoyl-phosphate synthase small subunit: carA.
- L-Glutamate <=> (S)-1-Pyrroline-5-carboxylate. (S)-1-Pyrroline-5-carboxylate + NAD+ + 2 H2O <=> L-Glutamate + NADH + H+ (R00707, EC 1.2.1.88). Catalysed by RHH-type transcriptional regulator, proline utilization regulon repressor / proline dehydrogenase / delta 1-pyrroline-5-carboxylate dehydrogenase: putA.
- L-erythro-4-Hydroxyglutamate <=> L-1-Pyrroline-3-hydroxy-5-carboxylate. L-1-Pyrroline-3-hydroxy-5-carboxylate + NAD+ + 2 H2O <=> L-erythro-4-Hydroxyglutamate + NADH + H+ (R04444, EC 1.2.1.88). Catalysed by RHH-type transcriptional regulator, proline utilization regulon repressor / proline dehydrogenase / delta 1-pyrroline-5-carboxylate dehydrogenase: putA.
- L-erythro-4-Hydroxyglutamate <=> L-1-Pyrroline-3-hydroxy-5-carboxylate. L-1-Pyrroline-3-hydroxy-5-carboxylate + NADP+ + 2 H2O <=> L-erythro-4-Hydroxyglutamate + NADPH + H+ (R04445, EC 1.2.1.88). Catalysed by RHH-type transcriptional regulator, proline utilization regulon repressor / proline dehydrogenase / delta 1-pyrroline-5-carboxylate dehydrogenase: putA.
- L-erythro-4-Hydroxyglutamate <=> L-4-Hydroxyglutamate semialdehyde. L-erythro-4-Hydroxyglutamate + NADH + H+ <=> L-4-Hydroxyglutamate semialdehyde + NAD+ + H2O (R05051, EC 1.2.1.88). Catalysed by RHH-type transcriptional regulator, proline utilization regulon repressor / proline dehydrogenase / delta 1-pyrroline-5-carboxylate dehydrogenase: putA.
- Acetate <=> Acetyl adenylate. ATP + Acetate <=> Diphosphate + Acetyl adenylate (R00316, EC 6.2.1.1). Catalysed by acetyl-CoA synthetase: acs.
- Acetyl adenylate <=> Acetyl-CoA. Acetyl adenylate + CoA <=> AMP + Acetyl-CoA (R00236, EC 6.2.1.1). Catalysed by acetyl-CoA synthetase: acs.
- Pyruvate <=> Acetyl-CoA. Pyruvate + CoA + NAD+ <=> Acetyl-CoA + CO2 + NADH + H+ (R00209, EC 1.2.1.104). Catalysed by pyruvate dehydrogenase E1 component: aceE (ACJ3XG_04465); dihydrolipoyl dehydrogenase: lpdA.
- Pyruvate <=> Acetyl-CoA. Acetyl-CoA + Formate <=> CoA + Pyruvate (R00212, EC 2.3.1.54). Catalysed by formate C-acetyltransferase: pflB (ACJ3XG_11095).
- Phosphoenolpyruvate <=> Pyruvate. Nucleoside triphosphate + Pyruvate <=> NDP + Phosphoenolpyruvate (R02320, EC 2.7.1.40). Catalysed by pyruvate kinase: pykF, pyk.
- 2-Oxoglutarate <=> Succinyl-CoA. 2-Oxoglutarate + CoA + NAD+ <=> Succinyl-CoA + CO2 + NADH + H+ (R08549, EC 1.2.1.105). Catalysed by dihydrolipoyl dehydrogenase: lpdA.
- Itaconate <=> Itaconyl-CoA. ATP + Itaconate + CoA <=> ADP + Orthophosphate + Itaconyl-CoA (R02404, EC 6.2.1.5). Catalysed by succinyl-CoA synthetase alpha subunit: sucD; succinyl-CoA synthetase beta subunit: sucC.
- GTP <=> GMP. GTP + H2O <=> GMP + Diphosphate (R00426, EC 3.6.1.9). Catalysed by nucleoside triphosphate diphosphatase: mazG.
- GDP <=> GTP. GTP + Pyruvate <=> GDP + Phosphoenolpyruvate (R00430, EC 2.7.1.40). Catalysed by pyruvate kinase: pykF, pyk.
- Tetrahydrofolate <=> 10-Formyltetrahydrofolate. 10-Formyltetrahydrofolate + H2O <=> Formate + Tetrahydrofolate (R00944, EC 3.5.1.10). Catalysed by formyltetrahydrofolate deformylase: purU (ACJ3XG_12790), purU (ACJ3XG_16175).
- ATP <=> AMP. ATP + H2O <=> AMP + Diphosphate (R00087, EC 3.6.1.9). Catalysed by nucleoside triphosphate diphosphatase: mazG.
- dATP <=> dADP. dATP + Pyruvate <=> dADP + Phosphoenolpyruvate (R01138, EC 2.7.1.40). Catalysed by pyruvate kinase: pykF, pyk.
- 2-Oxobutanoate <=> Propanoyl-CoA. 2-Oxobutanoate + CoA <=> Propanoyl-CoA + Formate (R06987, EC 2.3.1.54). Catalysed by formate C-acetyltransferase: pflB.
- alpha-D-Glucose 6-phosphate <=> alpha-D-Glucose. Protein N(pi)-phospho-L-histidine + D-Glucose <=> Protein histidine + alpha-D-Glucose 6-phosphate (R02738, EC 2.7.1.199). Catalysed by glucose PTS system EIICB or EIICBA component: ptsG (ACJ3XG_17240).
- CTP <=> CMP. CTP + H2O <=> CMP + Diphosphate (R00515, EC 3.6.1.9). Catalysed by nucleoside triphosphate diphosphatase: mazG.
- CMP <=> Cytidine. ATP + Cytidine <=> ADP + CMP (R00513, EC 2.7.1.48). Catalysed by uridine kinase: udk (ACJ3XG_14070).
- CMP <=> Cytidine. UTP + Cytidine <=> UDP + CMP (R00516). Catalysed by uridine kinase: udk.
- CMP <=> Cytidine. GTP + Cytidine <=> GDP + CMP (R00517, EC 2.7.1.48). Catalysed by uridine kinase: udk.
- CMP <=> Cytidine. dATP + Cytidine <=> dADP + CMP (R01548). Catalysed by uridine kinase: udk.
- CMP <=> Cytidine. dGTP + Cytidine <=> dGDP + CMP (R02091). Catalysed by uridine kinase: udk.
- CMP <=> Cytidine. dCTP + Cytidine <=> dCDP + CMP (R02371). Catalysed by uridine kinase: udk.
- CMP <=> Cytidine. dUTP + Cytidine <=> dUDP + CMP (R02372). Catalysed by uridine kinase: udk.
- dUDP <=> dUMP. ATP + dUMP <=> ADP + dUDP (R02098, EC 2.7.4.9). Catalysed by dTMP kinase: tmk.
- Uroporphyrinogen I <=> Coproporphyrinogen I. Uroporphyrinogen I <=> Coproporphyrinogen I + 4 CO2 (R04972, EC 4.1.1.37). Catalysed by uroporphyrinogen decarboxylase: hemE.
- alpha-D-Ribose 1-phosphate <=> D-Ribose 5-phosphate (R01057, EC 5.4.2.2). Catalysed by phosphoglucomutase: pgm.
- UMP <=> UTP. UTP + H2O <=> UMP + Diphosphate (R00662, EC 3.6.1.9). Catalysed by nucleoside triphosphate diphosphatase: mazG.
- UMP <=> Uracil. UMP + Diphosphate <=> Uracil + 5-Phospho-alpha-D-ribose 1-diphosphate (R00966, EC 2.4.2.9). Catalysed by uracil phosphoribosyltransferase: upp (ACJ3XG_01820).
- UMP <=> Uridine. UTP + Uridine <=> UDP + UMP (R00967). Catalysed by uridine kinase: udk.
- UMP <=> Uridine. GTP + Uridine <=> GDP + UMP (R00968, EC 2.7.1.48). Catalysed by uridine kinase: udk.
- UMP <=> Uridine. ITP + Uridine <=> IDP + UMP (R00970). Catalysed by uridine kinase: udk.
- UMP <=> Uridine. dGTP + Uridine <=> dGDP + UMP (R01880). Catalysed by uridine kinase: udk.
- UMP <=> Uridine. dTTP + Uridine <=> dTDP + UMP (R02097). Catalysed by uridine kinase: udk.
- UMP <=> Uridine. dCTP + Uridine <=> dCDP + UMP (R02327). Catalysed by uridine kinase: udk.
- UMP <=> Uridine. dUTP + Uridine <=> dUDP + UMP (R02332). Catalysed by uridine kinase: udk.
- UDP-glucose <=> D-Glucose 1-phosphate. UDP-glucose + H2O <=> UMP + D-Glucose 1-phosphate (R00287, EC 3.6.1.9). Catalysed by nucleoside triphosphate diphosphatase: mazG.
- Nicotinate D-ribonucleotide <=> Deamino-NAD+. Deamino-NAD+ + H2O <=> AMP + Nicotinate D-ribonucleotide (R03004, EC 3.6.1.9). Catalysed by nucleoside triphosphate diphosphatase: mazG.
- dGDP <=> dGTP. dGTP + Pyruvate <=> dGDP + Phosphoenolpyruvate (R01858, EC 2.7.1.40). Catalysed by pyruvate kinase: pykF, pyk.
- dTTP <=> dTMP. dTTP + H2O <=> dTMP + Diphosphate (R11323, EC 3.6.1.9). Catalysed by nucleoside triphosphate diphosphatase: mazG.
- Urea <=> HCO3-. Urea + 2 H2O <=> HCO3- + 2 Ammonia (R13420, EC 3.5.1.5). Catalysed by urease subunit alpha: ureC (ACJ3XG_09605); urease subunit gamma: ureA (ACJ3XG_09595).
- Propanoate <=> Propanoyl-CoA. ATP + Propanoate + CoA <=> AMP + Diphosphate + Propanoyl-CoA (R00925, EC 6.2.1.1). Catalysed by acetyl-CoA synthetase: acs.
- 3,4-Dihydroxymandelaldehyde <=> 3,4-Dihydroxyphenylethyleneglycol. 3,4-Dihydroxyphenylethyleneglycol + NAD+ <=> 3,4-Dihydroxymandelaldehyde + NADH + H+ (R04880, EC 1.1.1.1). Catalysed by acetaldehyde dehydrogenase / alcohol dehydrogenase: adhE.
- L-Glutamate 5-semialdehyde <=> L-Glutamate. L-Glutamate 5-semialdehyde + NAD+ + H2O <=> L-Glutamate + NADH + H+ (R00245, EC 1.2.1.88). Catalysed by RHH-type transcriptional regulator, proline utilization regulon repressor / proline dehydrogenase / delta 1-pyrroline-5-carboxylate dehydrogenase: putA.
- sn-Glycerol 3-phosphate <=> Glycerol. ATP + Glycerol <=> ADP + sn-Glycerol 3-phosphate (R00847, EC 2.7.1.30). Catalysed by glycerol kinase: glpK (ACJ3XG_07840).
- Cys-Gly <=> Glycine + L-Cysteine. Cys-Gly + H2O <=> L-Cysteine + Glycine (R00899, EC 3.4.11.1). Catalysed by leucyl aminopeptidase: pepA (ACJ3XG_11525).
- R-S-Cysteinylglycine <=> S-Substituted L-cysteine. R-S-Cysteinylglycine + H2O <=> S-Substituted L-cysteine + Glycine (R04951, EC 3.4.11.1). Catalysed by leucyl aminopeptidase: pepA.
- Glutathione disulfide <=> Glutathione. 2 Glutathione + NADP+ <=> Glutathione disulfide + NADPH + H+ (R00115, EC 1.8.1.7). Catalysed by glutathione reductase (NADPH): gorA (ACJ3XG_09065).
- ITP <=> IMP. ITP + H2O <=> IMP + Diphosphate (R00720, EC 3.6.1.66, 3.6.1.8). Catalysed by nucleoside triphosphate diphosphatase: mazG.
- Ethanol <=> Acetaldehyde. Ethanol + NAD+ <=> Acetaldehyde + NADH + H+ (R00754, EC 1.1.1.1). Catalysed by acetaldehyde dehydrogenase / alcohol dehydrogenase: adhE.
- Butanal <=> Butanoyl-CoA. Butanal + CoA + NAD+ <=> Butanoyl-CoA + NADH + H+ (R01172, EC 1.2.1.10). Catalysed by acetaldehyde dehydrogenase / alcohol dehydrogenase: adhE.
- Nicotinamide D-ribonucleotide <=> NAD+. NAD+ + H2O <=> AMP + Nicotinamide D-ribonucleotide (R00103, EC 3.6.1.9). Catalysed by nucleoside triphosphate diphosphatase: mazG.
- Deoxyuridine <=> Uracil. Deoxyuridine + Orthophosphate <=> Uracil + 2-Deoxy-D-ribose 1-phosphate (R02484, EC 2.4.2.3). Catalysed by uridine phosphorylase: udp.
- Carbamate <=> Carbamoyl phosphate. ATP + Carbamate <=> ADP + Carbamoyl phosphate (R01395, EC 6.3.5.5). Catalysed by carbamoyl-phosphate synthase large subunit: carB; carbamoyl-phosphate synthase small subunit: carA.
- trans-3-Chloroallyl aldehyde <=> trans-3-Chloro-2-propene-1-ol. trans-3-Chloro-2-propene-1-ol + NAD+ <=> trans-3-Chloroallyl aldehyde + NADH + H+ (R05233, EC 1.1.1.1). Catalysed by acetaldehyde dehydrogenase / alcohol dehydrogenase: adhE.
- cis-3-Chloroallyl aldehyde <=> cis-3-Chloro-2-propene-1-ol. cis-3-Chloro-2-propene-1-ol + NAD+ <=> cis-3-Chloroallyl aldehyde + NADH + H+ (R05234, EC 1.1.1.1). Catalysed by acetaldehyde dehydrogenase / alcohol dehydrogenase: adhE.
- Acyl-[acyl-carrier protein] + Malonyl-[acyl-carrier protein] <=> 3-Oxoacyl-[acyl-carrier protein] + CO2 + Acyl-carrier protein (R02768, EC 2.3.1.41). Catalysed by 3-oxoacyl-[acyl-carrier-protein] synthase I: fabB.

[Other genes on the map]
- atpE (ACJ3XG_07390): F-type H+-transporting ATPase subunit c [K02110]
- atpA (ACJ3XG_07375): F-type H+/Na+-transporting ATPase subunit alpha [K02111; EC 7.1.2.2, 7.2.2.1]
- atpD (ACJ3XG_07365): F-type H+/Na+-transporting ATPase subunit beta [K02112; EC 7.1.2.2, 7.2.2.1]

[Modules complete in this genome]
- De novo purine biosynthesis, PRPP + glutamine => IMP (M00048)
- Succinate dehydrogenase, prokaryotes (M00149)
- F-type ATPase, prokaryotes and chloroplasts (M00157)
- Proline degradation, proline => glutamate (M00970)
- UDP-GlcNAc biosynthesis, prokaryotes, Fru-6P => UDP-GlcNAc (M00909)
